# Cardiolipin Biosynthesis CL(i-12:0/a-21:0/a-25:0/i-18:0) (SMP0050515, PW051423)

Organism: Homo sapiens
Category: Disease

## Summary
Cardiolipin (CL) is an important component of the inner mitochondrial membrane where it constitutes about 20% of the total lipid composition. It is essential for the optimal function of numerous enzymes that are involved in mitochondrial energy metabolism. (Wikipedia) Cardiolipin biosynthesis occurs mainly in the mitochondria, but there also exists an alternative synthesis route for CDP-diacylglycerol that takes place in the endoplasmic reticulum. This second route may supplement this pathway. All membrane-localized enzymes are coloured dark green in the image. First, dihydroxyacetone phosphate (or glycerone phosphate) from glycolysis is used by the cytosolic enzyme glycerol-3-phosphate dehydrogenase [NAD(+)] to synthesize sn-glycerol 3-phosphate. Second, the mitochondrial outer membrane enzyme glycerol-3-phosphate acyltransferase esterifies an acyl-group to the sn-1 position of sn-glycerol 3-phosphate to form 1-acyl-sn-glycerol 3-phosphate (lysophosphatidic acid or LPA). Third, the enzyme 1-acyl-sn-glycerol-3-phosphate acyltransferase converts LPA into phosphatidic acid (PA or 1,2-diacyl-sn-glycerol 3-phosphate) by esterifying an acyl-group to the sn-2 position of the glycerol backbone. PA is then transferred to the inner mitochondrial membrane to continue cardiolipin synthesis. Fourth, magnesium-dependent phosphatidate cytidylyltransferase catalyzes the conversion of PA into CDP-diacylglycerol. Fifth, CDP-diacylglycerol--glycerol-3-phosphate 3-phosphatidyltransferase synthesizes phosphatidylglycerophosphate (PGP). Sixth, phosphatidylglycerophosphatase and protein-tyrosine phosphatase dephosphorylates PGP to form phosphatidylglycerol (PG). Last, cardiolipin synthase catalyzes the synthesis of cardiolipin by transferring a phosphatidyl group from a second CDP-diacylglycerol to PG. It requires a divalent metal cation cofactor. Newly synthesized cardiolipins undergo remodeling, a process carried out by the enzyme tafazzin. A mutated tafazzin gene disrupts this post-synthetic remodeling and causes Barth syndrome (BTHS), an X-linked human disease (PMID: 16973164). BTHS patients seem to lack acyl specificity and consequently, many potential cardiolipin species can exist (PMID: 16226238).

## Steps
1. NADH + Dihydroxyacetone phosphate + Hydrogen Ion => NAD + Glycerol 3-phosphate; enzyme: Glycerol-3-phosphate dehydrogenase [NAD(+)], cytoplasmic (GPD1)
2. Isododecanoyl-CoA + Glycerol 3-phosphate => Coenzyme A + LPA(i-12:0/0:0); enzyme: Glycerol-3-phosphate acyltransferase 1, mitochondrial (GPAM)
3. LPA(i-12:0/0:0) + Anteisoheneicosanoyl-CoA => Coenzyme A + PA(i-12:0/a-21:0); enzyme: 1-acyl-sn-glycerol-3-phosphate acyltransferase epsilon (AGPAT5)
4. Cytidine triphosphate + PA(i-12:0/a-21:0) => CDP-DG(i-12:0/a-21:0) + Pyrophosphate; enzyme: Phosphatidate cytidylyltransferase 2 (CDS2); EC 2.7.7.41
5. CDP-DG(i-12:0/a-21:0) + Glycerol 3-phosphate => Cytidine monophosphate + PGP(i-12:0/a-21:0); enzyme: CDP-diacylglycerol--glycerol-3-phosphate 3-phosphatidyltransferase, mitochondrial (PGS1); EC 2.7.8.5
6. Water + PGP(i-12:0/a-21:0) => Phosphate + PG(i-12:0/a-21:0); enzyme: Phosphatidylglycerophosphatase and protein-tyrosine phosphatase 1 (PTPMT1)
7. CDP-DG(a-25:0/i-18:0) + PG(i-12:0/a-21:0) => Cytidine monophosphate + CL(i-12:0/a-21:0/a-25:0/i-18:0); enzyme: Cardiolipin synthase (CRLS1)

## Linked pathways
Glycolysis via Dihydroxyacetone phosphate

## Proteins
Phosphatidate cytidylyltransferase 2 (CDS2, O95674); Cardiolipin synthase (CRLS1, Q9UJA2); CDP-diacylglycerol--glycerol-3-phosphate 3-phosphatidyltransferase, mitochondrial (PGS1, Q32NB8); Glycerol-3-phosphate acyltransferase 1, mitochondrial (GPAM, Q9HCL2); Glycerol-3-phosphate dehydrogenase [NAD(+)], cytoplasmic (GPD1, P21695); Phosphatidylglycerophosphatase and protein-tyrosine phosphatase 1 (PTPMT1, Q8WUK0); 1-acyl-sn-glycerol-3-phosphate acyltransferase epsilon (AGPAT5, Q9NUQ2)

## Metabolites
Anteisoheneicosanoyl-CoA; CDP-DG(a-25:0/i-18:0); CDP-DG(i-12:0/a-21:0); CL(i-12:0/a-21:0/a-25:0/i-18:0); Coenzyme A; Cytidine monophosphate; Cytidine triphosphate; Dihydroxyacetone phosphate; Glycerol 3-phosphate; Hydrogen Ion; Isododecanoyl-CoA; LPA(i-12:0/0:0); NAD; NADH; PA(i-12:0/a-21:0); PG(i-12:0/a-21:0); PGP(i-12:0/a-21:0); Phosphate; Pyrophosphate; Water

## References
PMID 16678169, PMID 21173190, PMID 22409430, PMID 18238778, PMID 16460752, PMID 24549054, PMID 7772607, PMID 14702039, PMID 17974005